One subsystem of KBase model GCF_000011805.1, a genome-scale metabolic model of Aliivibrio fischeri ES114: 3 reactions and 4 genes.
The model file names no subsystems; reactions are grouped by the subsystem or pathway that their identifiers have in BiGG, VMH, KEGG or MetaCyc, so a group may be only a fragment of its pathway.

reaction | equation | compartment | EC | gene rule | PMID
ATP:D-fructose-6-phosphate 1-phosphotransferase | ATP + D-fructose-6-phosphate <=> ADP + H+ + D-fructose-1,6-bisphosphate | cytosol | 2.7.1.11 | pfkA [VF_2340] | -
D-Fructose-1,6-bisphosphate 1-phosphohydrolase | H2O + D-fructose-1,6-bisphosphate => Phosphate + D-fructose-6-phosphate | cytosol | 3.1.3.11 | glpX [VF_0209] or fbp [VF_0264] | -
D-fructose-1,6-bisphosphate D-glyceraldehyde-3-phosphate-lyase (glycerone-phosphate-forming) | D-fructose-1,6-bisphosphate <=> Glycerone-phosphate + Glyceraldehyde3-phosphate | cytosol | 4.1.2.13 | fbaA [VF_0443] | -

Subsystem: Methane metabolism